Cardiolipin Biosynthesis CL(i-14:0/16:0/a-25:0/a-25:0) (SMP0315735)

Organism: Mus musculus
Category: Metabolite Pathway / Metabolic

Summary:
Cardiolipin (CL) is an important component of the inner mitochondrial membrane where it constitutes about 20% of the total lipid composition. It is essential for the optimal function of numerous enzymes that are involved in mitochondrial energy metabolism (Wikipedia). Cardiolipin biosynthesis occurs mainly in the mitochondria, but there also exists an alternative synthesis route for CDP-diacylglycerol that takes place in the endoplasmic reticulum. This second route may supplement this pathway. All membrane-localized enzymes are coloured dark green in the image. First, dihydroxyacetone phosphate (or glycerone phosphate) from glycolysis is used by the cytosolic enzyme glycerol-3-phosphate dehydrogenase [NAD(+)] to synthesize sn-glycerol 3-phosphate. Second, the mitochondrial outer membrane enzyme glycerol-3-phosphate acyltransferase esterifies an acyl-group to the sn-1 position of sn-glycerol 3-phosphate to form 1-acyl-sn-glycerol 3-phosphate (lysophosphatidic acid or LPA). Third, the enzyme 1-acyl-sn-glycerol-3-phosphate acyltransferase converts LPA into phosphatidic acid (PA or 1,2-diacyl-sn-glycerol 3-phosphate) by esterifying an acyl-group to the sn-2 position of the glycerol backbone. PA is then transferred to the inner mitochondrial membrane to continue cardiolipin synthesis. Fourth, magnesium-dependent phosphatidate cytidylyltransferase catalyzes the conversion of PA into CDP-diacylglycerol. Fifth, CDP-diacylglycerol--glycerol-3-phosphate 3-phosphatidyltransferase synthesizes phosphatidylglycerophosphate (PGP). Sixth, phosphatidylglycerophosphatase and protein-tyrosine phosphatase dephosphorylates PGP to form phosphatidylglycerol (PG). Last, cardiolipin synthase catalyzes the synthesis of cardiolipin by transferring a phosphatidyl group from a second CDP-diacylglycerol to PG. It requires a divalent metal cation cofactor.

References:
PMID 3027100, PMID 3755721, PMID 3015943, PMID 1721057, PMID 16682971, PMID 16141072